One subsystem of 2702.191 (emmamglass/bacterialvaginosis_interactions), a genome-scale metabolic model of Gardnerella vaginalis: 65 reactions.
The model file names no subsystems; reactions are grouped by the subsystem or pathway that their identifiers have in BiGG, VMH, KEGG or MetaCyc, so a group may be only a fragment of its pathway.

1. Dipeptide transport (met-ala)
   L-met-L-ala [extracellular] <=> L-met-L-ala [cytosol]

2. Dipeptide transport (ala-his)
   L-ala-L-his [extracellular] <=> L-ala-L-his [cytosol]

3. L-Prolinylglycine transport via diffusion (extracellular to periplasm)
   L-Prolinylglycine [extracellular] <=> L-Prolinylglycine [cytosol]

4. Fructoselysine transport via proton symport (periplasm)
   fructoselysine [extracellular] + H+ [extracellular] <=> fructoselysine [cytosol] + H+ [cytosol]

5. D-alanyl-D-alanine (DalaDala) transport via diffusion (extracellular to periplasm)
   Ala-Ala [extracellular] <=> Ala-Ala [cytosol]

6. all-trans-Octaprenyl diphosphate
   Farnesylfarnesylgeraniol [extracellular] <=> Farnesylfarnesylgeraniol [cytosol]

7. Acyl-[acyl-carrier-protein] transporter, mitochondrial
   Acetyl-ACP [extracellular] <=> Acetyl-ACP [cytosol]

8. manganese transport in via proton symport, EC 2.A.55.-.-
   Mn2+ [extracellular] + H+ [extracellular] <=> Mn2+ [cytosol] + H+ [cytosol]

9. Transport of dethiobiotin, mitochondrial
   Dethiobiotin [extracellular] <=> Dethiobiotin [cytosol]

10. TRANS-RXN0-478.cp
   Selenate [extracellular] + H2O [extracellular] + ATP [cytosol] <=> ADP [cytosol] + Phosphate [cytosol] + H+ [cytosol] + Selenate [cytosol]

11. -
   Malonyl-CoA [extracellular] <=> Malonyl-CoA [cytosol]

12. 5-Methyltetrahydrofolate mitochondrial transport via diffusion
   5-Methyltetrahydrofolate [extracellular] <=> 5-Methyltetrahydrofolate [cytosol]

13. LalaDgluMdapDala (pentapeptide) transport via diffusion (extracellular to periplasm)
   L-alanine-D-glutamate-meso-2,6-diaminoheptanedioate-D-alanine [extracellular] <=> L-alanine-D-glutamate-meso-2,6-diaminoheptanedioate-D-alanine [cytosol]

14. fatty acid peroxisomal transport
   tetracosanoate [extracellular] <=> tetracosanoate [cytosol]

15. 3-Methyl-2-oxopentanoate transport, diffusion, mitochondrial
   3MOP [extracellular] <=> 3MOP [cytosol]

16. fatty acid peroxisomal transport via ABC system
   Tetradecenoyl-CoA [extracellular] + H2O [extracellular] + ATP [cytosol] <=> Tetradecenoyl-CoA [cytosol] + ADP [cytosol] + Phosphate [cytosol] + H+ [cytosol]

17. Dipeptide transport (ala-leu)
   L-ala-L-leu [extracellular] <=> L-ala-L-leu [cytosol]

18. Chloride/Proton Antiport
   2 Cl- [extracellular] + H+ [extracellular] <=> H+ [cytosol] + 2 Cl- [cytosol]

19. magnesium (Mg+2) transport in/out via proton antiport (periplasm)
   Mg [extracellular] + 2 H+ [extracellular] <=> 2 H+ [cytosol] + Mg [cytosol]

20. Trans-Rxnavi-26433.Ce.Brachyexp.Cpd0-1133_Cpd0-1133
   Celloheptaose [extracellular] <=> Celloheptaose [cytosol]

21. glycerophoglycerol transport via diffusion (extracellular to periplasm)
   Glycerophosphoglycerol [extracellular] <=> Glycerophosphoglycerol [cytosol]

22. Intracellular_FADH2_transport
   FADH2 [extracellular] <=> FADH2 [cytosol]

23. TRANS-RXN0-479.cp
   Selenite [extracellular] + H2O [extracellular] + ATP [cytosol] <=> ADP [cytosol] + Phosphate [cytosol] + H+ [cytosol] + Selenite [cytosol]

24. catechol transport via diffusion (extracellular to periplasm)
   Catechol [extracellular] <=> Catechol [cytosol]

25. Dipeptide transport (ala-gln)
   L-ala-L-gln [extracellular] <=> L-ala-L-gln [cytosol]

26. TRANS-RXN0-480.cp
   Selenocysteine [extracellular] <=> Selenocysteine [cytosol]

27. Acyl-[acyl-carrier-protein] transporter, mitochondrial
   hexadecanoyl-acp [extracellular] <=> hexadecanoyl-acp [cytosol]

28. Fe (III) Reductase (methylmenaquinone 7: 2H per 2 e-)
   2 fe3 [extracellular] + methymenaquinol 7 [extracellular] <=> methylmenaquinone 7 [cytosol] + 2 H+ [cytosol] + 2 Fe2+ [cytosol]

29. Sulfite Reductase (methylmenaquinone)
   Sulfite [extracellular] + 3 methymenaquinol 7 [extracellular] <=> 3 H2O [cytosol] + H2S [cytosol] + 3 methylmenaquinone 7 [cytosol]

30. Co(III) Reductase: S. oneidensis
   methymenaquinol 7 [extracellular] + 2 Co3+ [extracellular] <=> 2 H+ [cytosol] + 2 Co2+ [cytosol] + methylmenaquinone 7 [cytosol]

31. citrate transport in via Co complex
   H+ [extracellular] + Citrate [extracellular] + Co2+ [extracellular] <=> H+ [cytosol] + Citrate [cytosol] + Co2+ [cytosol]

32. Dicarboxylate/tricarboxylate carrier (oaa:cit)
   Oxaloacetate [extracellular] + Citrate [extracellular] <=> Citrate [cytosol] + Oxaloacetate [cytosol]

33. malate/oxaloacetate shuttle
   Oxaloacetate [extracellular] + L-Malate [extracellular] <=> Oxaloacetate [cytosol] + L-Malate [cytosol]

34. Tetrathionate Reductase
   Tetrathionate [extracellular] + methymenaquinol 7 [extracellular] <=> 2 H2S2O3 [cytosol] + methylmenaquinone 7 [cytosol]

35. calcium (Ca+2) transport via diffusion (extracellular to periplasm)
   Ca2+ [extracellular] <=> Ca2+ [cytosol]

36. sulfate transport exchange via proton symport
   H+ [extracellular] + Sulfite [extracellular] <=> H+ [cytosol] + Sulfite [cytosol]

37. squalene endoplamic reticular transport
   Supraene [extracellular] <=> Supraene [cytosol]

38. Mitochondrial thiamine pyrophosphate carrier 1
   TPP [extracellular] <=> TPP [cytosol]

39. Light_rxn_1
   2 NADPH [cytosol] + O2 [cytosol] + 14 H+ [cytosol] => 2 H2O [extracellular] + 2 NADP [cytosol] + 12 H+ [extracellular]

40. sulfate transport via sodium symport
   Sulfate [extracellular] + 2 Na+ [extracellular] <=> Sulfate [cytosol] + 2 Na+ [cytosol]

41. dAMP transport via diffusion (extracellular to periplasm)
   dAMP [extracellular] <=> dAMP [cytosol]

42. Trans-Rxnbwi-115630.Cg.Maizeexp.Udp-N-Acetyl-D-Glucosamine_Udp-N-Acetyl-D-Glucosamine
   UDP-N-acetylglucosamine [extracellular] <=> UDP-N-acetylglucosamine [cytosol]

43. sphinganine 1-phosphate endoplasmic reticular transport
   Sphinganine 1-phosphate [extracellular] <=> Sphinganine 1-phosphate [cytosol]

44. 3-methyl-2-oxobutanoate transport, diffusion, mitochondrial
   3-Methyl-2-oxobutanoate [extracellular] <=> 3-Methyl-2-oxobutanoate [cytosol]

45. Quinolinate reversible mitochondrial transport
   Quinolinate [extracellular] <=> Quinolinate [cytosol]

46. farnesyl diphosphate transport (mitochondrial)
   Farnesyldiphosphate [extracellular] <=> Farnesyldiphosphate [cytosol]

47. Cotransport of L-alanine and H+
   2 L-Alanine [extracellular] + 2 H+ [extracellular] <=> 2 L-Alanine [cytosol] + 2 H+ [cytosol]

48. Cotransport of L-glycine and H+
   2 Glycine [extracellular] + 2 H+ [extracellular] <=> 2 Glycine [cytosol] + 2 H+ [cytosol]

49. Cotransport of L-serine and H+
   2 L-Serine [extracellular] + 2 H+ [extracellular] <=> 2 L-Serine [cytosol] + 2 H+ [cytosol]

50. Trans-Rxnbwi-115362.Ce.Maizeexp.Asn_Asn
   L-Asparagine [extracellular] <=> L-Asparagine [cytosol]

51. Cotransport of L-leucine and H+
   2 H+ [extracellular] + 2 L-Leucine [extracellular] <=> 2 H+ [cytosol] + 2 L-Leucine [cytosol]

52. Cotransport of L-histidine and H+
   2 H+ [extracellular] + 2 L-Histidine [extracellular] <=> 2 H+ [cytosol] + 2 L-Histidine [cytosol]

53. -
   L-Glutamate [extracellular] + L-Proline [extracellular] <=> L-Glutamate [cytosol] + L-Proline [cytosol]

54. aspartate-glutamate peroxisomal shuttle
   L-Glutamate [extracellular] + L-Aspartate [extracellular] <=> L-Glutamate [cytosol] + L-Aspartate [cytosol]

55. Cotransport of L-cysteine and H+
   2 H+ [extracellular] + 2 L-Cysteine [extracellular] <=> 2 H+ [cytosol] + 2 L-Cysteine [cytosol]

56. tryptophan uptake
   L-Tryptophan [extracellular] <=> L-Tryptophan [cytosol]

57. L-Lysine Transport Out Via Proton Antiport Reversible
   L-Lysine [extracellular] + H+ [extracellular] <=> L-Lysine [cytosol] + H+ [cytosol]

58. Cotransport of L-methionine and H+
   2 L-Methionine [extracellular] + 2 H+ [extracellular] <=> 2 L-Methionine [cytosol] + 2 H+ [cytosol]

59. sodium independent glutamine/arginine exchange
   L-Arginine [extracellular] + L-Glutamine [extracellular] <=> L-Arginine [cytosol] + L-Glutamine [cytosol]

60. L-Isoleucine Transport In Via Sodium Symport
   L-Isoleucine [extracellular] + Na+ [extracellular] <=> L-Isoleucine [cytosol] + Na+ [cytosol]

61. Trans-Rxnbwi-115637.Ce.Maizeexp.Thr_Thr
   H+ [extracellular] + L-Threonine [extracellular] <=> H+ [cytosol] + L-Threonine [cytosol]

62. glucose transport via diffusion (extracellular to periplasm)
   D-Glucose [extracellular] <=> D-Glucose [cytosol]

63. L-Valine Transport In Via Sodium Symport
   L-Valine [extracellular] + Na+ [extracellular] <=> L-Valine [cytosol] + Na+ [cytosol]

64. Trans-Rxnbwi-115637.Ce.Maizeexp.Tyr_Tyr, EC 2.A.3.1.-
   L-Tyrosine [extracellular] + H+ [extracellular] <=> H+ [cytosol] + L-Tyrosine [cytosol]

65. Cotransport of L-phenylalanine and H+
   2 L-Phenylalanine [extracellular] + 2 H+ [extracellular] <=> 2 L-Phenylalanine [cytosol] + 2 H+ [cytosol]

Subsystem: Transport